Exchange and demand reactions in Clostridium sp. 26_21
Subsystem of 1896977.0 (lanl/friendlyNets), a genome-scale metabolic model of Clostridium sp. 26_21. It holds 72 reactions.

Boundary reactions, extracellular space, both ways: Pb; Salicin; Cd2+; GLUM; D-Fructose; L-Glutamate; Na+; Cu2+; D-Mannitol; Maltose; Phosphate; Sucrose; Dulcose; N-Acetyl-D-glucosamine; Ursin; Sorbitol; D-Mannose; Hg2+; D-Glucose; TRHL; H2O; Mg; fe3; CO2.

Boundary reactions, cytosol, leaves the system: Biomass; glycogen(n-1); S-Adenosyl-4-methylthio-2-oxobutanoate.

Boundary reactions, extracellular space, enters the system: L-Lysine; Gly-Gln; NADP; Thiamin; Mn2+; Ciliatine; Deoxyadenosine; gly-pro-L; H+; Spermidine; Folate; L-Histidine; Riboflavin; Chorismate; dATP; L-Tryptophan; AMP; K+; Gly-Met; GSH; meso-2,6-Diaminopimelate; TTP; Zn2+; Co2+; Ca2+; Putrescine; CoA; Ala-Leu; BET; GTP; 8-Amino-7-oxononanoate; Heme; Uridine; L-Tyrosine; Cl-; ala-L-Thr-L; L-Isoleucine; L-Valine; Fe2+; L-Arginine; S-Adenosyl-L-methionine; L-Phenylalanine; 4-Hydroxybenzoate; 1,2-Diacyl-sn-glycerol dioctadecanoyl.

Boundary reactions, extracellular space, leaves the system: 7-8-Diaminononanoate.